Organism: Bos taurus
Category: Metabolite Pathway / Metabolic

## Reactions and transport
1. NADH + Dihydroxyacetone phosphate + Hydrogen Ion => NAD + Glycerol 3-phosphate; catalyst: Glycerol-3-phosphate dehydrogenase [NAD(+)], cytoplasmic (GPD1)
2. Eicosatetraenoyl-CoA + Glycerol 3-phosphate => Coenzyme A + LPA(20:4(8Z,11Z,14Z,17Z)/0:0); catalyst: Dihydroxyacetone phosphate acyltransferase (GNPAT)
3. Transport: LPA(20:4(8Z,11Z,14Z,17Z)/0:0) [Mitochondrial Outer Membrane] => LPA(20:4(8Z,11Z,14Z,17Z)/0:0) [Endoplasmic Reticulum Membrane]
4. Tetracosanoyl-CoA + LPA(20:4(8Z,11Z,14Z,17Z)/0:0) => Coenzyme A + PA(20:4(8Z,11Z,14Z,17Z)/24:0); catalyst: 1-acyl-sn-glycerol-3-phosphate acyltransferase alpha (AGPAT1)
5. Water + PA(20:4(8Z,11Z,14Z,17Z)/24:0) => DG(20:4(8Z,11Z,14Z,17Z)/24:0/0:0) + Phosphate; catalyst: Lipin 1 (LPIN1)
6. Tetracosanoyl-CoA + DG(20:4(8Z,11Z,14Z,17Z)/24:0/0:0) => Coenzyme A + TG(20:4(8Z,11Z,14Z,17Z)/24:0/24:0); catalyst: Diacylglycerol O-acyltransferase 1 (DGAT1)

## Linked pathways
Glycolysis via Dihydroxyacetone phosphate

## Proteins
Glycerol-3-phosphate dehydrogenase [NAD(+)], cytoplasmic (GPD1, Q5EA88); Dihydroxyacetone phosphate acyltransferase (GNPAT, A4IF87); Lipin 1 (LPIN1, E1BPE8); Diacylglycerol O-acyltransferase 1 (DGAT1, Q8MK44); 1-acyl-sn-glycerol-3-phosphate acyltransferase alpha (AGPAT1, Q95JH2)

## Metabolites
Coenzyme A; DG(20:4(8Z,11Z,14Z,17Z)/24:0/0:0); Dihydroxyacetone phosphate; Eicosatetraenoyl-CoA; Glycerol 3-phosphate; Hydrogen Ion; LPA(20:4(8Z,11Z,14Z,17Z)/0:0); NAD; NADH; PA(20:4(8Z,11Z,14Z,17Z)/24:0); Phosphate; TG(20:4(8Z,11Z,14Z,17Z)/24:0/24:0); Tetracosanoyl-CoA; Water

## Description
A triglyceride (TG, triacylglycerol, TAG, or triacylglyceride) is an ester derived from glycerol and three fatty acids. Triglycerides are the main constituents of body fat in humans and other animals, as well as vegetable fat. They are also present in the blood to enable the bidirectional transference of adipose fat and blood glucose from the liver, and are a major component of human skin oils (Wikipedia). De novo biosynthesis of triglycerides is also known as the phosphatidic acid pathway, and it is mainly associated with the liver and adipose tissue. All membrane-localized enzymes are coloured dark green in the image. First, dihydroxyacetone phosphate (or glycerone phosphate) from glycolysis is used by the cytosolic enzyme glycerol-3-phosphate dehydrogenase [NAD(+)] to synthesize sn-glycerol 3-phosphate. Second, the mitochondrial outer membrane enzyme glycerol-3-phosphate acyltransferase esterifies an acyl-group to the sn-1 position of sn-glycerol 3-phosphate to form 1-acyl-sn-glycerol 3-phosphate (lysophosphatidic acid or LPA). The next three steps are localized to the endoplasmic reticulum membrane. The enzyme 1-acyl-sn-glycerol-3-phosphate acyltransferase converts LPA into phosphatidic acid (1,2-diacyl-sn-glycerol 3-phosphate) by esterifying an acyl-group to the sn-2 position of the glycerol backbone. Next, magnesium-dependent phosphatidate phosphatase catalyzes the conversion of phosphatidic acid into diacylglycerol. Last, the enzyme diacylglycerol O-acyltransferase synthesizes triacylglycerol from diacylglycerol and a fatty acyl-CoA.

## References
PMID 8944226, PMID 16305752, PMID 11860120, PMID 19393038, PMID 11827942, PMID 12077321

Pathway: De Novo Triacylglycerol Biosynthesis TG(20:4(8Z,11Z,14Z,17Z)/24:0/24:0) (SMP0076928, PW077944)